Pathway: Fatty acid metabolism - Escherichia coli BL21(DE3)
KEGG pathway ebe01212
Organism: Escherichia coli BL21(DE3) (Prokaryotes > Bacteria > Enterobacteria > Escherichia)
Derived from the reference map by orthology, which does not show that the pathway is active here.
Class: Pathway map

## Fatty acid biosynthesis, elongation (module M00083, complete in this genome)
1) Acetyl-[acyl-carrier protein] + Malonyl-[acyl-carrier protein] => Acetoacetyl-[acp]. Acetyl-[acyl-carrier protein] + Malonyl-[acyl-carrier protein] <=> Acetoacetyl-[acp] + CO2 + Acyl-carrier protein (R04355, EC 2.3.1.179, 2.3.1.41). Catalysed by 3-oxoacyl-[acyl-carrier-protein] synthase I: fabB (B21_02208); 3-oxoacyl-[acyl-carrier-protein] synthase II: fabF (B21_01099).
2) Acetoacetyl-[acp] => (3R)-3-Hydroxybutanoyl-[acyl-carrier protein]. (3R)-3-Hydroxybutanoyl-[acyl-carrier protein] + NADP+ <=> Acetoacetyl-[acp] + NADPH + H+ (R04533, EC 1.1.1.100). Catalysed by 3-oxoacyl-[acyl-carrier protein] reductase: fabG (B21_01097), ybl215 (B21_04038).
3) (3R)-3-Hydroxybutanoyl-[acyl-carrier protein] => But-2-enoyl-[acyl-carrier protein]. (3R)-3-Hydroxybutanoyl-[acyl-carrier protein] <=> But-2-enoyl-[acyl-carrier protein] + H2O (R04428, EC 4.2.1.59). Catalysed by 3-hydroxyacyl-[acyl-carrier protein] dehydratase / trans-2-decenoyl-[acyl-carrier protein] isomerase: fabA (B21_00965); 3-hydroxyacyl-[acyl-carrier-protein] dehydratase: fabZ (B21_00177).
4) But-2-enoyl-[acyl-carrier protein] => Butyryl-[acp]. Butyryl-[acp] + NAD+ <=> But-2-enoyl-[acyl-carrier protein] + NADH + H+ (R04429, EC 1.3.1.9). Catalysed by enoyl-[acyl-carrier protein] reductase I: fabI (B21_01276). Alternatively: Butyryl-[acp] + NADP+ <=> But-2-enoyl-[acyl-carrier protein] + NADPH + H+ (R04430, EC 1.3.1.10). Catalysed by enoyl-[acyl-carrier protein] reductase I: fabI.
5) Butyryl-[acp] + Malonyl-[acyl-carrier protein] => 3-Oxohexanoyl-[acp]. Butyryl-[acp] + Malonyl-[acyl-carrier protein] <=> 3-Oxohexanoyl-[acp] + CO2 + Acyl-carrier protein (R04952, EC 2.3.1.179, 2.3.1.41). Catalysed by 3-oxoacyl-[acyl-carrier-protein] synthase I: fabB; 3-oxoacyl-[acyl-carrier-protein] synthase II: fabF.
6) 3-Oxohexanoyl-[acp] => (3R)-3-Hydroxyhexanoyl-[acyl-carrier protein]. (3R)-3-Hydroxyhexanoyl-[acyl-carrier protein] + NADP+ <=> 3-Oxohexanoyl-[acp] + NADPH + H+ (R04953, EC 1.1.1.100). Catalysed by 3-oxoacyl-[acyl-carrier protein] reductase: fabG, ybl215.
7) (3R)-3-Hydroxyhexanoyl-[acyl-carrier protein] => trans-Hex-2-enoyl-[acp]. (3R)-3-Hydroxyhexanoyl-[acyl-carrier protein] <=> trans-Hex-2-enoyl-[acp] + H2O (R04954, EC 4.2.1.59). Catalysed by 3-hydroxyacyl-[acyl-carrier protein] dehydratase / trans-2-decenoyl-[acyl-carrier protein] isomerase: fabA; 3-hydroxyacyl-[acyl-carrier-protein] dehydratase: fabZ.
8) trans-Hex-2-enoyl-[acp] => Hexanoyl-[acp]. Hexanoyl-[acp] + NAD+ <=> trans-Hex-2-enoyl-[acp] + NADH + H+ (R04955, EC 1.3.1.9). Catalysed by enoyl-[acyl-carrier protein] reductase I: fabI. Alternatively: Hexanoyl-[acp] + NADP+ <=> trans-Hex-2-enoyl-[acp] + NADPH + H+ (R04956, EC 1.3.1.10). Catalysed by enoyl-[acyl-carrier protein] reductase I: fabI.
9) Hexanoyl-[acp] + Malonyl-[acyl-carrier protein] => 3-Oxooctanoyl-[acp]. Hexanoyl-[acp] + Malonyl-[acyl-carrier protein] <=> 3-Oxooctanoyl-[acp] + CO2 + Acyl-carrier protein (R04957, EC 2.3.1.179, 2.3.1.41). Catalysed by 3-oxoacyl-[acyl-carrier-protein] synthase I: fabB; 3-oxoacyl-[acyl-carrier-protein] synthase II: fabF.
10) 3-Oxooctanoyl-[acp] => (3R)-3-Hydroxyoctanoyl-[acyl-carrier protein]. (3R)-3-Hydroxyoctanoyl-[acyl-carrier protein] + NADP+ <=> 3-Oxooctanoyl-[acp] + NADPH + H+ (R04536, EC 1.1.1.100). Catalysed by 3-oxoacyl-[acyl-carrier protein] reductase: fabG, ybl215.
11) (3R)-3-Hydroxyoctanoyl-[acyl-carrier protein] => trans-Oct-2-enoyl-[acp]. (3R)-3-Hydroxyoctanoyl-[acyl-carrier protein] <=> trans-Oct-2-enoyl-[acp] + H2O (R04537, EC 4.2.1.59). Catalysed by 3-hydroxyacyl-[acyl-carrier protein] dehydratase / trans-2-decenoyl-[acyl-carrier protein] isomerase: fabA; 3-hydroxyacyl-[acyl-carrier-protein] dehydratase: fabZ.
12) trans-Oct-2-enoyl-[acp] => Octanoyl-[acp]. Octanoyl-[acp] + NAD+ <=> trans-Oct-2-enoyl-[acp] + NADH + H+ (R04958, EC 1.3.1.9). Catalysed by enoyl-[acyl-carrier protein] reductase I: fabI. Alternatively: Octanoyl-[acp] + NADP+ <=> trans-Oct-2-enoyl-[acp] + NADPH + H+ (R04959, EC 1.3.1.10). Catalysed by enoyl-[acyl-carrier protein] reductase I: fabI.
13) Octanoyl-[acp] + Malonyl-[acyl-carrier protein] => 3-Oxodecanoyl-[acp]. Octanoyl-[acp] + Malonyl-[acyl-carrier protein] <=> 3-Oxodecanoyl-[acp] + CO2 + Acyl-carrier protein (R04960, EC 2.3.1.179, 2.3.1.41). Catalysed by 3-oxoacyl-[acyl-carrier-protein] synthase I: fabB; 3-oxoacyl-[acyl-carrier-protein] synthase II: fabF.
14) 3-Oxodecanoyl-[acp] => (3R)-3-Hydroxydecanoyl-[acyl-carrier protein]. (3R)-3-Hydroxydecanoyl-[acyl-carrier protein] + NADP+ <=> 3-Oxodecanoyl-[acp] + NADPH (R04534, EC 1.1.1.100). Catalysed by 3-oxoacyl-[acyl-carrier protein] reductase: fabG, ybl215.
15) (3R)-3-Hydroxydecanoyl-[acyl-carrier protein] => trans-Dec-2-enoyl-[acp]. (3R)-3-Hydroxydecanoyl-[acyl-carrier protein] <=> trans-Dec-2-enoyl-[acp] + H2O (R04535, EC 4.2.1.59). Catalysed by 3-hydroxyacyl-[acyl-carrier protein] dehydratase / trans-2-decenoyl-[acyl-carrier protein] isomerase: fabA; 3-hydroxyacyl-[acyl-carrier-protein] dehydratase: fabZ.
16) trans-Dec-2-enoyl-[acp] => Decanoyl-[acp]. Decanoyl-[acp] + NAD+ <=> trans-Dec-2-enoyl-[acp] + NADH + H+ (R04961, EC 1.3.1.9). Catalysed by enoyl-[acyl-carrier protein] reductase I: fabI. Alternatively: Decanoyl-[acp] + NADP+ <=> trans-Dec-2-enoyl-[acp] + NADPH + H+ (R04962, EC 1.3.1.10). Catalysed by enoyl-[acyl-carrier protein] reductase I: fabI.
17) Decanoyl-[acp] + Malonyl-[acyl-carrier protein] => 3-Oxododecanoyl-[acp]. Decanoyl-[acp] + Malonyl-[acyl-carrier protein] <=> 3-Oxododecanoyl-[acp] + CO2 + Acyl-carrier protein (R04963, EC 2.3.1.179, 2.3.1.41). Catalysed by 3-oxoacyl-[acyl-carrier-protein] synthase I: fabB; 3-oxoacyl-[acyl-carrier-protein] synthase II: fabF.
18) 3-Oxododecanoyl-[acp] => (3R)-3-Hydroxydodecanoyl-[acyl-carrier protein]. (3R)-3-Hydroxydodecanoyl-[acyl-carrier protein] + NADP+ <=> 3-Oxododecanoyl-[acp] + NADPH + H+ (R04964, EC 1.1.1.100). Catalysed by 3-oxoacyl-[acyl-carrier protein] reductase: fabG, ybl215.
19) (3R)-3-Hydroxydodecanoyl-[acyl-carrier protein] => trans-Dodec-2-enoyl-[acp]. (3R)-3-Hydroxydodecanoyl-[acyl-carrier protein] <=> trans-Dodec-2-enoyl-[acp] + H2O (R04965, EC 4.2.1.59). Catalysed by 3-hydroxyacyl-[acyl-carrier protein] dehydratase / trans-2-decenoyl-[acyl-carrier protein] isomerase: fabA; 3-hydroxyacyl-[acyl-carrier-protein] dehydratase: fabZ.
20) trans-Dodec-2-enoyl-[acp] => Dodecanoyl-[acyl-carrier protein]. Dodecanoyl-[acyl-carrier protein] + NAD+ <=> trans-Dodec-2-enoyl-[acp] + NADH + H+ (R04724, EC 1.3.1.9). Catalysed by enoyl-[acyl-carrier protein] reductase I: fabI. Alternatively: Dodecanoyl-[acyl-carrier protein] + NADP+ <=> trans-Dodec-2-enoyl-[acp] + NADPH + H+ (R04725, EC 1.3.1.10). Catalysed by enoyl-[acyl-carrier protein] reductase I: fabI.
21) Dodecanoyl-[acyl-carrier protein] + Malonyl-[acyl-carrier protein] => 3-Oxotetradecanoyl-[acp]. Dodecanoyl-[acyl-carrier protein] + Malonyl-[acyl-carrier protein] <=> 3-Oxotetradecanoyl-[acp] + CO2 + Acyl-carrier protein (R04726, EC 2.3.1.179, 2.3.1.41). Catalysed by 3-oxoacyl-[acyl-carrier-protein] synthase I: fabB; 3-oxoacyl-[acyl-carrier-protein] synthase II: fabF.
22) 3-Oxotetradecanoyl-[acp] => (3R)-3-Hydroxytetradecanoyl-[acyl-carrier protein]. (3R)-3-Hydroxytetradecanoyl-[acyl-carrier protein] + NADP+ <=> 3-Oxotetradecanoyl-[acp] + NADPH + H+ (R04566, EC 1.1.1.100). Catalysed by 3-oxoacyl-[acyl-carrier protein] reductase: fabG, ybl215.
23) (3R)-3-Hydroxytetradecanoyl-[acyl-carrier protein] => trans-Tetradec-2-enoyl-[acp]. (3R)-3-Hydroxytetradecanoyl-[acyl-carrier protein] <=> trans-Tetradec-2-enoyl-[acp] + H2O (R04568, EC 4.2.1.59). Catalysed by 3-hydroxyacyl-[acyl-carrier protein] dehydratase / trans-2-decenoyl-[acyl-carrier protein] isomerase: fabA; 3-hydroxyacyl-[acyl-carrier-protein] dehydratase: fabZ.
24) trans-Tetradec-2-enoyl-[acp] => Tetradecanoyl-[acp]. Tetradecanoyl-[acp] + NAD+ <=> trans-Tetradec-2-enoyl-[acp] + NADH + H+ (R04966, EC 1.3.1.9). Catalysed by enoyl-[acyl-carrier protein] reductase I: fabI. Alternatively: Tetradecanoyl-[acp] + NADP+ <=> trans-Tetradec-2-enoyl-[acp] + NADPH + H+ (R04967, EC 1.3.1.10). Catalysed by enoyl-[acyl-carrier protein] reductase I: fabI.
25) Tetradecanoyl-[acp] + Malonyl-[acyl-carrier protein] => 3-Oxohexadecanoyl-[acp]. Tetradecanoyl-[acp] + Malonyl-[acyl-carrier protein] <=> 3-Oxohexadecanoyl-[acp] + CO2 + Acyl-carrier protein (R04968, EC 2.3.1.179, 2.3.1.41). Catalysed by 3-oxoacyl-[acyl-carrier-protein] synthase I: fabB; 3-oxoacyl-[acyl-carrier-protein] synthase II: fabF.
26) 3-Oxohexadecanoyl-[acp] => (3R)-3-Hydroxypalmitoyl-[acyl-carrier protein]. (3R)-3-Hydroxypalmitoyl-[acyl-carrier protein] + NADP+ <=> 3-Oxohexadecanoyl-[acp] + NADPH + H+ (R04543, EC 1.1.1.100). Catalysed by 3-oxoacyl-[acyl-carrier protein] reductase: fabG, ybl215.
27) (3R)-3-Hydroxypalmitoyl-[acyl-carrier protein] => trans-Hexadec-2-enoyl-[acp]. (3R)-3-Hydroxypalmitoyl-[acyl-carrier protein] <=> trans-Hexadec-2-enoyl-[acp] + H2O (R04544, EC 4.2.1.59). Catalysed by 3-hydroxyacyl-[acyl-carrier protein] dehydratase / trans-2-decenoyl-[acyl-carrier protein] isomerase: fabA; 3-hydroxyacyl-[acyl-carrier-protein] dehydratase: fabZ.
28) trans-Hexadec-2-enoyl-[acp] => Hexadecanoyl-[acp]. Hexadecanoyl-[acp] + NAD+ <=> trans-Hexadec-2-enoyl-[acp] + NADH + H+ (R04969, EC 1.3.1.9). Catalysed by enoyl-[acyl-carrier protein] reductase I: fabI. Alternatively: Hexadecanoyl-[acp] + NADP+ <=> trans-Hexadec-2-enoyl-[acp] + NADPH + H+ (R04970, EC 1.3.1.10). Catalysed by enoyl-[acyl-carrier protein] reductase I: fabI.

## beta-Oxidation (module M00087, complete in this genome)
1) Palmitoyl-CoA => trans-Hexadec-2-enoyl-CoA. Palmitoyl-CoA + FAD <=> trans-Hexadec-2-enoyl-CoA + FADH2 (R01279, EC 1.3.99.-). Catalysed by acyl-CoA dehydrogenase: fadE (B21_00220).
2) trans-Hexadec-2-enoyl-CoA <=> (S)-3-Hydroxyhexadecanoyl-CoA. (S)-3-Hydroxyhexadecanoyl-CoA <=> trans-Hexadec-2-enoyl-CoA + H2O (R04738, EC 4.2.1.17). Catalysed by 3-hydroxyacyl-CoA dehydrogenase / enoyl-CoA hydratase / 3-hydroxybutyryl-CoA epimerase: fadJ (B21_02226); 3-hydroxyacyl-CoA dehydrogenase / enoyl-CoA hydratase / 3-hydroxybutyryl-CoA epimerase / enoyl-CoA isomerase: fadB (B21_03686).
3) (S)-3-Hydroxyhexadecanoyl-CoA <=> 3-Oxopalmitoyl-CoA. (S)-3-Hydroxyhexadecanoyl-CoA + NAD+ <=> 3-Oxopalmitoyl-CoA + NADH + H+ (R04737, EC 1.1.1.35). Catalysed by 3-hydroxyacyl-CoA dehydrogenase / enoyl-CoA hydratase / 3-hydroxybutyryl-CoA epimerase: fadJ; 3-hydroxyacyl-CoA dehydrogenase / enoyl-CoA hydratase / 3-hydroxybutyryl-CoA epimerase / enoyl-CoA isomerase: fadB.
4) 3-Oxopalmitoyl-CoA <=> Tetradecanoyl-CoA + Acetyl-CoA. Tetradecanoyl-CoA + Acetyl-CoA <=> CoA + 3-Oxopalmitoyl-CoA (R03991, EC 2.3.1.16). Catalysed by acetyl-CoA acyltransferase: fadI (B21_02227), fadA (B21_03685).
5) Tetradecanoyl-CoA => trans-Tetradec-2-enoyl-CoA. Tetradecanoyl-CoA + FAD <=> trans-Tetradec-2-enoyl-CoA + FADH2 (R03990, EC 1.3.99.-). Catalysed by acyl-CoA dehydrogenase: fadE.
6) trans-Tetradec-2-enoyl-CoA <=> (S)-3-Hydroxytetradecanoyl-CoA. (S)-3-Hydroxytetradecanoyl-CoA <=> trans-Tetradec-2-enoyl-CoA + H2O (R04740, EC 4.2.1.17). Catalysed by 3-hydroxyacyl-CoA dehydrogenase / enoyl-CoA hydratase / 3-hydroxybutyryl-CoA epimerase: fadJ; 3-hydroxyacyl-CoA dehydrogenase / enoyl-CoA hydratase / 3-hydroxybutyryl-CoA epimerase / enoyl-CoA isomerase: fadB.
7) (S)-3-Hydroxytetradecanoyl-CoA <=> 3-Oxotetradecanoyl-CoA. (S)-3-Hydroxytetradecanoyl-CoA + NAD+ <=> 3-Oxotetradecanoyl-CoA + NADH (R04739, EC 1.1.1.35). Catalysed by 3-hydroxyacyl-CoA dehydrogenase / enoyl-CoA hydratase / 3-hydroxybutyryl-CoA epimerase: fadJ; 3-hydroxyacyl-CoA dehydrogenase / enoyl-CoA hydratase / 3-hydroxybutyryl-CoA epimerase / enoyl-CoA isomerase: fadB.
8) 3-Oxotetradecanoyl-CoA <=> Lauroyl-CoA + Acetyl-CoA. Lauroyl-CoA + Acetyl-CoA <=> CoA + 3-Oxotetradecanoyl-CoA (R03858, EC 2.3.1.16). Catalysed by acetyl-CoA acyltransferase: fadI, fadA.
9) Lauroyl-CoA => 2-trans-Dodecenoyl-CoA. Lauroyl-CoA + FAD <=> 2-trans-Dodecenoyl-CoA + FADH2 (R03857, EC 1.3.99.-). Catalysed by acyl-CoA dehydrogenase: fadE.
10) 2-trans-Dodecenoyl-CoA <=> (S)-3-Hydroxydodecanoyl-CoA. (S)-3-Hydroxydodecanoyl-CoA <=> 2-trans-Dodecenoyl-CoA + H2O (R04170, EC 4.2.1.17). Catalysed by 3-hydroxyacyl-CoA dehydrogenase / enoyl-CoA hydratase / 3-hydroxybutyryl-CoA epimerase: fadJ; 3-hydroxyacyl-CoA dehydrogenase / enoyl-CoA hydratase / 3-hydroxybutyryl-CoA epimerase / enoyl-CoA isomerase: fadB.
11) (S)-3-Hydroxydodecanoyl-CoA <=> 3-Oxododecanoyl-CoA. (S)-3-Hydroxydodecanoyl-CoA + NAD+ <=> 3-Oxododecanoyl-CoA + NADH + H+ (R04741, EC 1.1.1.35). Catalysed by 3-hydroxyacyl-CoA dehydrogenase / enoyl-CoA hydratase / 3-hydroxybutyryl-CoA epimerase: fadJ; 3-hydroxyacyl-CoA dehydrogenase / enoyl-CoA hydratase / 3-hydroxybutyryl-CoA epimerase / enoyl-CoA isomerase: fadB.
12) 3-Oxododecanoyl-CoA <=> Decanoyl-CoA + Acetyl-CoA. Decanoyl-CoA + Acetyl-CoA <=> CoA + 3-Oxododecanoyl-CoA (R04742, EC 2.3.1.16). Catalysed by acetyl-CoA acyltransferase: fadI, fadA.
13) Decanoyl-CoA => trans-Dec-2-enoyl-CoA. Decanoyl-CoA + FAD <=> trans-Dec-2-enoyl-CoA + FADH2 (R04754, EC 1.3.99.-). Catalysed by acyl-CoA dehydrogenase: fadE.
14) trans-Dec-2-enoyl-CoA <=> (S)-Hydroxydecanoyl-CoA. (S)-Hydroxydecanoyl-CoA <=> trans-Dec-2-enoyl-CoA + H2O (R04744, EC 4.2.1.17). Catalysed by 3-hydroxyacyl-CoA dehydrogenase / enoyl-CoA hydratase / 3-hydroxybutyryl-CoA epimerase: fadJ; 3-hydroxyacyl-CoA dehydrogenase / enoyl-CoA hydratase / 3-hydroxybutyryl-CoA epimerase / enoyl-CoA isomerase: fadB.
15) (S)-Hydroxydecanoyl-CoA <=> 3-Oxodecanoyl-CoA. Reaction R04743. No gene is listed for this step.
16) 3-Oxodecanoyl-CoA <=> Octanoyl-CoA + Acetyl-CoA. Octanoyl-CoA + Acetyl-CoA <=> CoA + 3-Oxodecanoyl-CoA (R03778, EC 2.3.1.16). Catalysed by acetyl-CoA acyltransferase: fadI, fadA.
17) Octanoyl-CoA => trans-Oct-2-enoyl-CoA. Octanoyl-CoA + FAD <=> trans-Oct-2-enoyl-CoA + FADH2 (R03777, EC 1.3.99.-). Catalysed by acyl-CoA dehydrogenase: fadE.
18) trans-Oct-2-enoyl-CoA <=> (S)-3-Hydroxyoctanoyl-CoA. (S)-3-Hydroxyoctanoyl-CoA <=> trans-Oct-2-enoyl-CoA + H2O (R04746, EC 4.2.1.17). Catalysed by 3-hydroxyacyl-CoA dehydrogenase / enoyl-CoA hydratase / 3-hydroxybutyryl-CoA epimerase: fadJ; 3-hydroxyacyl-CoA dehydrogenase / enoyl-CoA hydratase / 3-hydroxybutyryl-CoA epimerase / enoyl-CoA isomerase: fadB.
19) (S)-3-Hydroxyoctanoyl-CoA <=> 3-Oxooctanoyl-CoA. (S)-3-Hydroxyoctanoyl-CoA + NAD+ <=> 3-Oxooctanoyl-CoA + NADH + H+ (R04745, EC 1.1.1.35). Catalysed by 3-hydroxyacyl-CoA dehydrogenase / enoyl-CoA hydratase / 3-hydroxybutyryl-CoA epimerase: fadJ; 3-hydroxyacyl-CoA dehydrogenase / enoyl-CoA hydratase / 3-hydroxybutyryl-CoA epimerase / enoyl-CoA isomerase: fadB.
20) 3-Oxooctanoyl-CoA <=> Hexanoyl-CoA + Acetyl-CoA. Hexanoyl-CoA + Acetyl-CoA <=> CoA + 3-Oxooctanoyl-CoA (R04747, EC 2.3.1.16). Catalysed by acetyl-CoA acyltransferase: fadI, fadA.
21) Hexanoyl-CoA => trans-Hex-2-enoyl-CoA. Hexanoyl-CoA + FAD <=> trans-Hex-2-enoyl-CoA + FADH2 (R04751, EC 1.3.99.-). Catalysed by acyl-CoA dehydrogenase: fadE.
22) trans-Hex-2-enoyl-CoA <=> (S)-Hydroxyhexanoyl-CoA. (S)-Hydroxyhexanoyl-CoA <=> trans-Hex-2-enoyl-CoA + H2O (R04749, EC 4.2.1.17). Catalysed by 3-hydroxyacyl-CoA dehydrogenase / enoyl-CoA hydratase / 3-hydroxybutyryl-CoA epimerase: fadJ; 3-hydroxyacyl-CoA dehydrogenase / enoyl-CoA hydratase / 3-hydroxybutyryl-CoA epimerase / enoyl-CoA isomerase: fadB.
23) (S)-Hydroxyhexanoyl-CoA <=> 3-Oxohexanoyl-CoA. (S)-Hydroxyhexanoyl-CoA + NAD+ <=> 3-Oxohexanoyl-CoA + NADH + H+ (R04748, EC 1.1.1.35). Catalysed by 3-hydroxyacyl-CoA dehydrogenase / enoyl-CoA hydratase / 3-hydroxybutyryl-CoA epimerase: fadJ; 3-hydroxyacyl-CoA dehydrogenase / enoyl-CoA hydratase / 3-hydroxybutyryl-CoA epimerase / enoyl-CoA isomerase: fadB.
24) 3-Oxohexanoyl-CoA <=> Butanoyl-CoA + Acetyl-CoA. Acetyl-CoA + Butanoyl-CoA <=> CoA + 3-Oxohexanoyl-CoA (R01177, EC 2.3.1.16, 2.3.1.9). Catalysed by acetyl-CoA C-acetyltransferase: atoB (B21_02110), yqeF (B21_02655); acetyl-CoA acyltransferase: fadI, fadA.
25) Butanoyl-CoA <=> Crotonoyl-CoA. Butanoyl-CoA + FAD <=> FADH2 + Crotonoyl-CoA (R01175, EC 1.3.99.-). Catalysed by acyl-CoA dehydrogenase: fadE.
26) Crotonoyl-CoA <=> (S)-3-Hydroxybutanoyl-CoA. (S)-3-Hydroxybutanoyl-CoA <=> Crotonoyl-CoA + H2O (R03026, EC 4.2.1.17). Catalysed by 3-hydroxyacyl-CoA dehydrogenase / enoyl-CoA hydratase / 3-hydroxybutyryl-CoA epimerase: fadJ; 3-hydroxyacyl-CoA dehydrogenase / enoyl-CoA hydratase / 3-hydroxybutyryl-CoA epimerase / enoyl-CoA isomerase: fadB.
27) (S)-3-Hydroxybutanoyl-CoA <=> Acetoacetyl-CoA. (S)-3-Hydroxybutanoyl-CoA + NAD+ <=> Acetoacetyl-CoA + NADH + H+ (R01975, EC 1.1.1.35). Catalysed by 3-hydroxyacyl-CoA dehydrogenase / enoyl-CoA hydratase / 3-hydroxybutyryl-CoA epimerase: fadJ; 3-hydroxyacyl-CoA dehydrogenase / enoyl-CoA hydratase / 3-hydroxybutyryl-CoA epimerase / enoyl-CoA isomerase: fadB.
28) Acetoacetyl-CoA <=> Acetyl-CoA. 2 Acetyl-CoA <=> CoA + Acetoacetyl-CoA (R00238, EC 2.3.1.16, 2.3.1.9). Catalysed by acetyl-CoA C-acetyltransferase: atoB, yqeF; acetyl-CoA acyltransferase: fadI, fadA.

## Fatty acid biosynthesis, initiation (module M00082, complete in this genome)
1) Acetyl-CoA => Malonyl-CoA. ATP + Acetyl-CoA + HCO3- <=> ADP + Orthophosphate + Malonyl-CoA (R00742, EC 6.4.1.2). Catalysed by acetyl-CoA carboxylase, biotin carboxylase subunit: accC (B21_03065); acetyl-CoA carboxylase carboxyl transferase subunit alpha: accA (B21_00182); acetyl-CoA carboxylase carboxyl transferase subunit beta: accD (B21_02201); acetyl-CoA carboxylase biotin carboxyl carrier protein: accB (B21_03064).
2) Malonyl-CoA => Malonyl-[acyl-carrier protein]. Malonyl-CoA + Acyl-carrier protein <=> CoA + Malonyl-[acyl-carrier protein] (R01626, EC 2.3.1.39). Catalysed by [acyl-carrier-protein] S-malonyltransferase: fabD (B21_01096).
3) From the substrate of step 1: Acetyl-CoA => Acetyl-[acyl-carrier protein]. Reaction R01624. No gene is listed for this step.
4) Acetyl-[acyl-carrier protein] + Malonyl-[acyl-carrier protein] => Acetoacetyl-[acp]. Reaction R04355 (fabB, fabF), as in step 1 of module M00083.
Alternative to steps 3-4: Acetyl-CoA + Malonyl-[acyl-carrier protein] => Acetoacetyl-[acp]. Acetyl-CoA + Malonyl-[acyl-carrier protein] <=> Acetoacetyl-[acp] + CoA + CO2 (R10707, EC 2.3.1.180). Catalysed by 3-oxoacyl-[acyl-carrier-protein] synthase III: fabH (B21_01095).

## Further reactions
Hexadecanoic acid => Palmitoyl-CoA. ATP + Hexadecanoic acid + CoA <=> AMP + Palmitoyl-CoA + Diphosphate (R01280, EC 6.2.1.3). Catalysed by long-chain-fatty-acid---CoA ligase: fadD (B21_01763).
Hexadecanoyl-[acp] => 3-Oxostearoyl-[acp]. Hexadecanoyl-[acp] + Malonyl-[acyl-carrier protein] <=> 3-Oxostearoyl-[acp] + Acyl-carrier protein + CO2 (R07762, EC 2.3.1.179, 2.3.1.41). Catalysed by 3-oxoacyl-[acyl-carrier-protein] synthase I: fabB; 3-oxoacyl-[acyl-carrier-protein] synthase II: fabF.
3-Oxostearoyl-[acp] => (3R)-3-Hydroxyoctadecanoyl-[acyl-carrier protein]. 3-Oxostearoyl-[acp] + NADPH + H+ <=> (3R)-3-Hydroxyoctadecanoyl-[acyl-carrier protein] + NADP+ (R07763, EC 1.1.1.100). Catalysed by 3-oxoacyl-[acyl-carrier protein] reductase: fabG, ybl215.
(3R)-3-Hydroxyoctadecanoyl-[acyl-carrier protein] => (2E)-Octadecenoyl-[acp]. (3R)-3-Hydroxyoctadecanoyl-[acyl-carrier protein] <=> (2E)-Octadecenoyl-[acp] + H2O (R07764, EC 2.3.1.-, 4.2.1.-). Catalysed by 3-hydroxyacyl-[acyl-carrier-protein] dehydratase: fabZ.
(2E)-Octadecenoyl-[acp] => Octadecanoyl-[acyl-carrier protein]. (2E)-Octadecenoyl-[acp] + NADH + H+ <=> Octadecanoyl-[acyl-carrier protein] + NAD+ (R07765, EC 1.3.1.9). Catalysed by enoyl-[acyl-carrier protein] reductase I: fabI.

## Modules complete in this genome
beta-Oxidation, acyl-CoA synthesis (M00086)
Fatty acid biosynthesis, initiation (M00082)
Fatty acid biosynthesis, elongation (M00083)
beta-Oxidation (M00087)
